One subsystem of 1507806.50 (emmamglass/PATHGENN), a genome-scale metabolic model of Campylobacter fetus subsp. testudinum: 41 reactions and 14 genes.
The model file names no subsystems; reactions are grouped by the subsystem or pathway that their identifiers have in BiGG, VMH, KEGG or MetaCyc, so a group may be only a fragment of its pathway.
The model names genes by KEGG entries, such as camp:CFT03427_0258. These are probably homologs, not this organism's own genes.

1. ACCOACr, EC 6.4.1.2
   ATP + Acetyl-CoA + H2CO3 => Malonyl-CoA + ADP + Phosphate + H+  (cytosol)
   Genes: camp:CFT03427_0258 or camp:CFT03427_1521 or camp:CFT03427_1328 or cff:CFF8240_1565

2. FabD, EC 2.3.1.39, 2.3.1.85, 2.3.1.86
   H+ + Malonyl-CoA + ACP <=> CoA + Malonyl-acyl-carrierprotein-  (cytosol)
   Genes: camp:CFT03427_1476

3. 3-oxo-hexanoyl-[acyl-carrier protein] synthase, EC 2.3.1.179, 2.3.1.180, 2.3.1.41
   Butyryl-ACP + Malonyl-acyl-carrierprotein- <=> 3-Oxohexanoyl-[acp] + CO2 + ACP  (cytosol)
   Genes: camp:CFT03427_1327

4. 3-Hydroxyhexanoyl-[Acyl-Carrier Protein] Reductase, EC 1.1.1.100, 2.3.1.85, 2.3.1.86
   NADP + D-3-Hydroxyhexanoyl-[acp] <=> NADPH + 3-Oxohexanoyl-[acp]  (cytosol)
   Genes: pmx:PERMA_1399 or mcak:MCCS_04690 or hcp:HCN_0758 or camp:CFT03427_1325

5. 3-oxoacyl-[acyl-carrier-protein] synthase, EC 2.3.1.179, 2.3.1.180, 2.3.1.41
   Myristoyl-ACP + Malonyl-acyl-carrierprotein- <=> 3-oxohexadecanoyl-acp + CO2 + ACP  (cytosol)
   Genes: camp:CFT03427_1327

6. (3R)-3-Hydroxypalmitoyl-[acyl-carrier-protein]:NADP+ oxidoreductase, EC 1.1.1.100, 2.3.1.85, 2.3.1.86
   NADP + 2 H+ + R-3-hydroxypalmitoyl-acyl-carrierprotein- <=> NADPH + 3-oxohexadecanoyl-acp  (cytosol)
   Genes: pmx:PERMA_1399 or mcak:MCCS_04690 or hcp:HCN_0758 or camp:CFT03427_1325

7. 3-oxo-decanoyl-[acyl-carrier protein] synthase, EC 2.3.1.179, 2.3.1.180, 2.3.1.41
   Octanoyl-ACP + Malonyl-acyl-carrierprotein- <=> 3-oxodecanoyl-acp + CO2 + ACP  (cytosol)
   Genes: camp:CFT03427_1327

8. (3R)-3-Hydroxydecanoyl-[acyl-carrier-protein]:NADP+ oxidoreductase, EC 1.1.1.100, 2.3.1.85, 2.3.1.86
   NADP + (R)-3-Hydroxydecanoyl-[acyl-carrier protein] <=> NADPH + H+ + 3-oxodecanoyl-acp  (cytosol)
   Genes: pmx:PERMA_1399 or mcak:MCCS_04690 or hcp:HCN_0758 or camp:CFT03427_1325

9. Beta-Ketoacyl-Acp Synthetase, EC 2.3.1.179, 2.3.1.180, 2.3.1.41
   Dodecanoyl-ACP + Malonyl-acyl-carrierprotein- <=> 3-oxotetradecanoyl-acp + CO2 + ACP  (cytosol)
   Genes: camp:CFT03427_1327

10. 3-Oxo-Meristoyl-[Acyl-Carrier Protein] Reductase, EC 1.1.1.100, 2.3.1.85, 2.3.1.86
   NADP + HMA <=> NADPH + 3-oxotetradecanoyl-acp  (cytosol)
   Genes: pmx:PERMA_1399 or mcak:MCCS_04690 or hcp:HCN_0758 or camp:CFT03427_1325

11. 3-oxo-octanoyl-[acyl-carrier protein] synthase, EC 2.3.1.179, 2.3.1.180, 2.3.1.41
   Hexanoyl-ACP + H+ + Malonyl-acyl-carrierprotein- <=> 3-oxooctanoyl-acp + CO2 + ACP  (cytosol)
   Genes: camp:CFT03427_1327

12. (3R)-3-Hydroxyoctanoyl-[acyl-carrier-protein]:NADP+ oxidoreductase, EC 1.1.1.100, 2.3.1.85, 2.3.1.86
   NADP + (R)-3-Hydroxyoctanoyl-[acyl-carrier protein] <=> NADPH + H+ + 3-oxooctanoyl-acp  (cytosol)
   Genes: pmx:PERMA_1399 or mcak:MCCS_04690 or hcp:HCN_0758 or camp:CFT03427_1325

13. Acetoacetyl-[Acyl-Carrier Protein] Synthase, EC 2.3.1.179, 2.3.1.180, 2.3.1.41
   Acetyl-ACP + Malonyl-acyl-carrierprotein- <=> Acetoacetyl-ACP + CO2 + ACP  (cytosol)
   Genes: camp:CFT03427_1327

14. (3R)-3-Hydroxybutanoyl-[acyl-carrier protein]:NADP+ oxidoreductase, EC 1.1.1.100, 2.3.1.85, 2.3.1.86
   NADP + (R)-3-Hydroxybutanoyl-[acyl-carrier protein] <=> NADPH + Acetoacetyl-ACP  (cytosol)
   Genes: pmx:PERMA_1399 or mcak:MCCS_04690 or hcp:HCN_0758 or camp:CFT03427_1325

15. 3-oxo-dodecanoyl-[acyl-carrier protein] synthase, EC 2.3.1.179, 2.3.1.180, 2.3.1.41
   Decanoyl-ACP + Malonyl-acyl-carrierprotein- <=> 3-oxododecanoyl-acp + CO2 + ACP  (cytosol)
   Genes: camp:CFT03427_1327

16. 3-Oxo-Dodecanoyl-[Acyl-Carrier Protein] Reductase, EC 1.1.1.100, 2.3.1.85, 2.3.1.86
   NADP + D-3-Hydroxydodecanoyl-[acp] <=> NADPH + 3-oxododecanoyl-acp  (cytosol)
   Genes: pmx:PERMA_1399 or mcak:MCCS_04690 or hcp:HCN_0758 or camp:CFT03427_1325

17. 3-Oxoacyl-[Acyl-Carrier-Protein] Synthase Homolog, EC 2.3.1.-, 2.3.1.179, 2.3.1.41
   hexadecanoyl-acp + H+ + Malonyl-acyl-carrierprotein- <=> 3-Oxostearoyl-[acp] + CO2 + ACP  (cytosol)
   Genes: camp:CFT03427_1327

18. acetyl-CoA:[acyl-carrier-protein] S-acetyltransferase, EC 2.3.1.179, 2.3.1.180, 2.3.1.38
   Acetyl-CoA + ACP => CoA + Acetyl-ACP  (cytosol)

19. Fatty-Acid Synthase, EC 2.3.1.85, 2.3.1.86, 4.2.1.58
   (R)-3-Hydroxyoctanoyl-[acyl-carrier protein] <=> (2E)-Octenoyl-[acp] + H2O  (cytosol)
   Genes: camp:CFT03427_0321

20. Enoyl-[Acyl-Carrier-Protein] Reductase (Nadph) (N-C8:0), EC 1.3.1.10, 1.3.1.39, 2.3.1.85
   NADPH + H+ + (2E)-Octenoyl-[acp] <=> NADP + Octanoyl-ACP  (cytosol)
   Genes: cfp:CR44_07035

21. Trans Oct-2-Enoyl-[Acp] Reductase, EC 1.3.1.9, 2.3.1.86
   NAD + Octanoyl-ACP <=> NADH + H+ + (2E)-Octenoyl-[acp]  (cytosol)
   Genes: cfp:CR44_07035 or ncb:C0V82_11810

22. Fatty-Acid Synthase, EC 2.3.1.85, 2.3.1.86, 4.2.1.58
   D-3-Hydroxyhexanoyl-[acp] <=> (2E)-Hexenoyl-[acp] + H2O  (cytosol)
   Genes: camp:CFT03427_0321

23. Enoyl-[Acyl-Carrier-Protein] Reductase (Nadph) (N-C6:0), EC 1.3.1.10, 1.3.1.39, 2.3.1.85
   NADPH + H+ + (2E)-Hexenoyl-[acp] <=> NADP + Hexanoyl-ACP  (cytosol)
   Genes: cfp:CR44_07035

24. Trans Hex-2-Enoyl-[Acp]-Reductase, EC 1.3.1.9, 2.3.1.86
   NAD + Hexanoyl-ACP <=> NADH + H+ + (2E)-Hexenoyl-[acp]  (cytosol)
   Genes: cfp:CR44_07035 or ncb:C0V82_11810

25. Fatty-Acid Synthase, EC 2.3.1.85, 2.3.1.86, 4.2.1.58
   (R)-3-Hydroxydecanoyl-[acyl-carrier protein] <=> (2E)-Decenoyl-[acp] + H2O + H+  (cytosol)
   Genes: camp:CFT03427_0321

26. 2enoyl-acp reductase (c10:0), EC 1.3.1.9, 2.3.1.86
   NAD + Decanoyl-ACP <=> NADH + 2 H+ + (2E)-Decenoyl-[acp]  (cytosol)
   Genes: cfp:CR44_07035 or ncb:C0V82_11810

27. Enoyl-[Acyl-Carrier-Protein] Reductase (Nadph) (N-C10:0), EC 1.3.1.10, 2.3.1.85
   NADPH + 2 H+ + (2E)-Decenoyl-[acp] <=> NADP + Decanoyl-ACP  (cytosol)
   Genes: cfp:CR44_07035

28. Crotonoyl-[Acyl-Carrier-Protein] Hydratase, EC 4.2.1.58
   (R)-3-Hydroxybutanoyl-[acyl-carrier protein] <=> But-2-enoyl-[acyl-carrier protein] + H2O  (cytosol)
   Genes: camp:CFT03427_0321

29. 2enoyl-acp reductase (c4:0), EC 1.3.1.9, 2.3.1.86
   NAD + Butyryl-ACP <=> NADH + 2 H+ + But-2-enoyl-[acyl-carrier protein]  (cytosol)
   Genes: cfp:CR44_07035 or ncb:C0V82_11810

30. Enoyl-[Acyl-Carrier-Protein] Reductase (Nadph) (N-C4:0), EC 1.3.1.10
   NADPH + 2 H+ + But-2-enoyl-[acyl-carrier protein] <=> NADP + Butyryl-ACP  (cytosol)
   Genes: cfp:CR44_07035

31. Fatty-Acid Synthase, EC 2.3.1.85, 2.3.1.86, 4.2.1.58
   D-3-Hydroxydodecanoyl-[acp] <=> (2E)-Dodecenoyl-[acp] + H2O  (cytosol)
   Genes: camp:CFT03427_0321

32. Trans Dodec-2-Enoyl-[Acp] Reductase, EC 1.3.1.9, 2.3.1.86
   NAD + Dodecanoyl-ACP <=> NADH + 2 H+ + (2E)-Dodecenoyl-[acp]  (cytosol)
   Genes: cfp:CR44_07035 or ncb:C0V82_11810

33. Enoyl-[Acyl-Carrier-Protein] Reductase (Nadph) (N-C12:0), EC 1.3.1.10, 1.3.1.39, 2.3.1.85
   NADPH + 2 H+ + (2E)-Dodecenoyl-[acp] <=> NADP + Dodecanoyl-ACP  (cytosol)
   Genes: cfp:CR44_07035

34. Fatty-Acid Synthase, EC 2.3.1.85, 2.3.1.86, 4.2.1.59
   HMA <=> (2E)-Tetradecenoyl-[acp] + H2O  (cytosol)
   Genes: camp:CFT03427_0321

35. C-acyltransferase(decarboxylating, oxoacyl- and enoyl-reducing), EC 1.3.1.9, 2.3.1.86
   NAD + Myristoyl-ACP <=> NADH + 2 H+ + (2E)-Tetradecenoyl-[acp]  (cytosol)
   Genes: cfp:CR44_07035 or ncb:C0V82_11810

36. C-acyltransferase(decarboxylating, oxoacyl- and enoyl-reducing and, EC 1.3.1.10, 2.3.1.85
   NADP + Myristoyl-ACP <=> NADPH + 2 H+ + (2E)-Tetradecenoyl-[acp]  (cytosol)
   Genes: cfp:CR44_07035

37. Fatty-Acid Synthase, EC 2.3.1.85, 2.3.1.86, 4.2.1.61
   R-3-hydroxypalmitoyl-acyl-carrierprotein- + 2 H+ <=> (2E)-Hexadecenoyl-[acp] + H2O  (cytosol)
   Genes: camp:CFT03427_0321

38. Hexadecanoyl-[Acyl-Carrier Protein:Malonyl-Coa, EC 1.3.1.10, 2.3.1.85
   NADPH + H+ + (2E)-Hexadecenoyl-[acp] <=> NADP + hexadecanoyl-acp  (cytosol)
   Genes: cfp:CR44_07035

39. 2enoyl-acp reductase (c16:0), EC 1.3.1.9, 2.3.1.86
   NAD + hexadecanoyl-acp <=> NADH + H+ + (2E)-Hexadecenoyl-[acp]  (cytosol)
   Genes: cfp:CR44_07035 or ncb:C0V82_11810

40. [Acyl-Carrier-Protein] Acetyltransferase
   CoA + H+ + hexadecanoyl-acp => Palmitoyl-CoA + ACP  (cytosol)

41. Acyl-Coenzyme A Ligase, EC 6.2.1.3
   Palmitate + ATP + CoA => Palmitoyl-CoA + PPi + AMP + H+  (cytosol)
   Genes: camp:CFT03427_1620

Subsystem: Fatty acid biosynthesis